SRR9221975.asm1 (Gibbons-Lab/2021_microbiome_course_data): Purine metabolism (De novo)
Organism: an organism or community that the file does not name
3 reactions and 4 genes.
The model file names no subsystems; reactions are grouped by the subsystem or pathway that their identifiers have in BiGG, VMH, KEGG or MetaCyc, so a group may be only a fragment of its pathway.

1. Phosphoribosylamine---glycine ligase, EC 6.3.4.13
   ATP + Glycine + 5-Phospho-beta-D-ribosylamine <-> ADP + N1-(5-Phospho-D-ribosyl)glycinamide + H+ + Phosphate  (cytosol)
   Genes: k79_52_88

2. Phosphoribosylformylglycinamidine cyclo-ligase, EC 6.3.3.1
   ATP + 2-(Formamido)-N1-(5-phospho-D-ribosyl)acetamidine -> ADP + 5-amino-1-(5-phospho-D-ribosyl)imidazole + Phosphate + H+  (cytosol)
   Genes: k79_52_85

3. Phosphoribosylaminoimidazole carboxylase  ATP dependent
   5-amino-1-(5-phospho-D-ribosyl)imidazole + ATP + CO2 + H2O -> 5-amino-1-(5-phospho-D-ribosyl)imidazole-4-carboxylate + ADP + 2 H+ + Phosphate  (cytosol)
   Genes: k79_52_80 and k79_52_81

Genes: k79_52_80, k79_52_81, k79_52_88, k79_52_85